# Phenazine biosynthesis - Ruegeria sp. YS9
KEGG pathway ruy00405
Organism: Ruegeria sp. YS9 (Prokaryotes > Bacteria > Alphaproteobacteria > Ruegeria)
Genes are placed on KEGG's reference pathway by orthology. The organism may not use every step.
Only part of this genome's gene assignments is listed here.
Class: Metabolism > Biosynthesis of other secondary metabolites

[Reactions]
- Chorismate => Anthranilate. Chorismate + L-Glutamine <=> Anthranilate + Pyruvate + L-Glutamate (R00986, EC 4.1.3.27). Catalysed by anthranilate synthase component I: trpE (NOR97_08175).
